Pathway: Limonene and pinene degradation - Sulfitobacter sp. D7
KEGG pathway suld00903
Organism: Sulfitobacter sp. D7 (Prokaryotes > Bacteria > Alphaproteobacteria > Sulfitobacter)
Derived from the reference map by orthology, which does not show that the pathway is active here.
Class: Metabolism > Metabolism of terpenoids and polyketides

Reactions:
* (3S,6R)-6-Isopropenyl-3-methyl-2-oxo-oxepanone => (5R)-6-Hydroxy-5-isopropenyl-2-methylhexanoate. (3S,6R)-6-Isopropenyl-3-methyl-2-oxo-oxepanone + H2O <=> (5R)-6-Hydroxy-5-isopropenyl-2-methylhexanoate (R06391, EC 3.1.1.83). Catalysed by epsilon-lactone hydrolase: B5M07_18400.
* (4R,7R)-4-Isopropenyl-7-methyl-2-oxo-oxepanone => (3R)-6-Hydroxy-3-isopropenyl-heptanoate. (4R,7R)-4-Isopropenyl-7-methyl-2-oxo-oxepanone + H2O <=> (3R)-6-Hydroxy-3-isopropenyl-heptanoate (R06390, EC 3.1.1.83). Catalysed by epsilon-lactone hydrolase: B5M07_18400.
* Perillyl aldehyde => Perillic acid. Perillyl aldehyde + H2O + NAD+ <=> Perillic acid + NADH + H+ (R06366, EC 1.2.1.3). Catalysed by aldehyde dehydrogenase (NAD+): B5M07_02205, B5M07_10300, B5M07_16640.
* (3S,6S)-6-Isopropenyl-3-methyl-2-oxo-oxepanone => (5S)-6-Hydroxy-5-isopropenyl-2-methylhexanoate. (3S,6S)-6-Isopropenyl-3-methyl-2-oxo-oxepanone + H2O <=> (5S)-6-Hydroxy-5-isopropenyl-2-methylhexanoate (R06393, EC 3.1.1.83). Catalysed by epsilon-lactone hydrolase: B5M07_18400.
* (4S,7R)-4-Isopropenyl-7-methyl-2-oxo-oxepanone => (3S)-6-Hydroxy-3-isopropenyl-heptanoate. (4S,7R)-4-Isopropenyl-7-methyl-2-oxo-oxepanone + H2O <=> (3S)-6-Hydroxy-3-isopropenyl-heptanoate (R06392, EC 3.1.1.83). Catalysed by epsilon-lactone hydrolase: B5M07_18400.
